KBase model GCF_001606005.1: Tyrosine metabolism
Organism: Brevibacterium linens
6 reactions and 5 genes.
The model file names no subsystems; reactions are grouped by the subsystem or pathway that their identifiers have in BiGG, VMH, KEGG or MetaCyc, so a group may be only a fragment of its pathway.

1. rxn01203, EC 4.1.2.-
   2,4-Dihydroxyhept-2-enedioate -> Pyruvate + 4-Oxobutanoate  (cytosol)
   Genes: A2T55_RS01690

2. 5-carboxymethyl-2-hydroxymuconic-semialdehyde:NAD+ oxidoreductase, EC 1.1.1.312, 1.2.1.45, 1.2.1.60
   H2O + NAD + 5-Carboxymethyl-2-hydroxymuconic semialdehyde -> NADH + 2 H+ + 5-Carboxymethyl-2-hydroxymuconate  (cytosol)
   Genes: A2T55_RS04355

3. Tyramine:oxygen oxidoreductase(deaminating)(flavin-containing), EC 1.4.3.21, 1.4.3.4, 1.4.3.6
   H2O + O2 + Tyramine -> NH3 + H2O2 + 4-Hydroxyphenylacetaldehyde  (cytosol)
   Genes: A2T55_RS03850

4. rxn02883, EC 4.2.1.-
   2,4-Dihydroxyhept-2-enedioate -> H2O + 2-Oxohept-3-enedioate  (cytosol)
   Genes: A2T55_RS04365

5. 5-Oxopent-3-ene-1,2,5-tricarboxylate carboxy-lyase, EC 4.1.1.68
   H+ + 5-Carboxy-2-oxohept-3-enedioate -> CO2 + 2-Hydroxyhepta-2,4-dienedioate  (cytosol)
   Genes: A2T55_RS01605

6. rxn02885, EC 5.3.2.M1, 5.3.3.-
   2-Hydroxyhepta-2,4-dienedioate -> 2-Oxohept-3-enedioate  (cytosol)
   Genes: A2T55_RS01605

Genes: A2T55_RS01605, A2T55_RS01690, A2T55_RS04355, A2T55_RS03850, A2T55_RS04365